A KEGG organism pathway
Organism: Bifidobacterium animalis subsp. animalis ATCC 25527 (Prokaryotes > Bacteria > Actinomycetota > Bifidobacterium)
Genes are placed on KEGG's reference pathway by orthology. The organism may not use every step.

[Reaction sequence 1]
1) Acetyl-CoA <=> Acetyl phosphate. Acetyl-CoA + Orthophosphate <=> CoA + Acetyl phosphate (R00230, EC 2.3.1.8). Catalysed by phosphate acetyltransferase: BANAN_04805.
2) Acetyl phosphate <=> Acetate. ATP + Acetate <=> ADP + Acetyl phosphate (R00315, EC 2.7.2.1). Catalysed by acetate kinase: BANAN_04810.

This pathway is Taurine and hypotaurine metabolism - Bifidobacterium animalis subsp. animalis ATCC 25527.
KEGG pathway bni00430
Class: Metabolism > Metabolism of other amino acids

[Modules complete in this genome]
Phosphate acetyltransferase-acetate kinase pathway, acetyl-CoA => acetate (M00579)
